E3R11 (sirno/niche_expansion_data): Nucleotide Salvage Pathway
Organism: an organism or community that the file does not name
130 reactions and 69 genes.
The model file names no subsystems; reactions are grouped by the subsystem or pathway that their identifiers have in BiGG, VMH, KEGG or MetaCyc, so a group may be only a fragment of its pathway.

- 2',3'-Cyclic UMP + H2O => 3'-UMP + H+ in the periplasm. 2',3'-cyclic-nucleotide phosphodiesterase (UMP) (periplasm) (EC 3.1.4.16), encoded by SEED_fig_6666666_304704_peg_1315.
- 3'-UMP + H2O => Phosphate + Uridine in the periplasm. 3'-nucleotidase (UMP) (periplasm) (EC 3.1.3.6), encoded by SEED_fig_6666666_304704_peg_1315.
- 2',3'-Cyclic CMP + H2O => 3'-cmp + H+ in the periplasm. 2',3'-cyclic-nucleotide phosphodiesterase (CMP) (periplasm) (EC 3.1.4.16), encoded by SEED_fig_6666666_304704_peg_1315.
- 3'-cmp + H2O => Cytidine + Phosphate in the periplasm. 3'-nucleotidase (CMP) (periplasm) (EC 3.1.3.6), encoded by SEED_fig_6666666_304704_peg_1315.
- 2',3'-Cyclic AMP + H2O => 3'-AMP + H+ in the periplasm. 2',3'-cyclic-nucleotide phosphodiesterase (AMP) (periplasm) (EC 3.1.4.16), encoded by SEED_fig_6666666_304704_peg_1315.
- 3'-AMP + H2O => Adenosine + Phosphate in the periplasm. 3'-nucleotidase (AMP) (periplasm) (EC 3.1.3.6), encoded by SEED_fig_6666666_304704_peg_1315.
- 2',3'-Cyclic GMP + H2O => 3'-GMP + H+ in the periplasm. 2',3'-cyclic-nucleotide phosphodiesterase (GMP) (periplasm) (EC 3.1.4.16), encoded by SEED_fig_6666666_304704_peg_1315.
- 3'-GMP + H2O => Guanosine + Phosphate in the periplasm. 3'-nucleotidase (GMP) (periplasm) (EC 3.1.3.6), encoded by SEED_fig_6666666_304704_peg_1315.
- AMP + ATP <=> 2 ADP in the cytosol. Adenylate kinase (EC 2.7.4.3), encoded by SEED_fig_6666666_304704_peg_291.
- AMP + GTP <=> ADP + GDP in the cytosol. Adentylate kinase (GTP) (EC 2.7.4.4), encoded by SEED_fig_6666666_304704_peg_291.
- ATP => CAMP + Diphosphate in the cytosol. Adenylate cyclase (EC 4.6.1.1), encoded by SEED_fig_6666666_304704_peg_2312 or SEED_fig_6666666_304704_peg_2826.
- CAMP + H2O => AMP + H+ in the cytosol. 3',5'-cyclic-nucleotide phosphodiesterase (EC 3.1.4.53), encoded by SEED_fig_6666666_304704_peg_1483 or SEED_fig_6666666_304704_peg_2945 or SEED_fig_6666666_304704_peg_4263.
- 2 ATP + H+ => P1,P4-Bis(5'-adenosyl) tetraphosphate + Diphosphate in the cytosol. Ap4A synthetase (EC 2.7.7), encoded by SEED_fig_6666666_304704_peg_4246.
- P1,P4-Bis(5'-adenosyl) tetraphosphate + H2O => 2 ADP + 2 H+ in the cytosol. Ap4A hydrolase (EC 3.6.1.41), encoded by SEED_fig_6666666_304704_peg_4138.
- ATP + H+ + H2O => ITP + Ammonium in the cytosol. ATP amine hydrolysis (spontaneous) (EC 3.5.4.18), spontaneous (no gene).
- AMP + ITP <=> ADP + IDP in the cytosol. Adentylate kinase (ITP), encoded by SEED_fig_6666666_304704_peg_291.
- H2O + ITP => H+ + IDP + Phosphate in the cytosol. Nucleoside-triphosphatase (ITP) (EC 3.6.1.5), encoded by SEED_fig_6666666_304704_peg_4097 or SEED_fig_6666666_304704_peg_4505.
- H2O + ITP => H+ + IMP + Diphosphate in the cytosol. Nucleoside triphosphate pyrophosphorylase (itp) (EC 3.6.1.8), encoded by SEED_fig_6666666_304704_peg_3458.
- H2O + IMP => Inosine + Phosphate in the cytosol. 5'-nucleotidase (IMP) (EC 3.1.3.5), encoded by SEED_fig_6666666_304704_peg_3484 or SEED_fig_6666666_304704_peg_4159.
- ATP + Inosine => ADP + H+ + IMP in the cytosol. Insosine kinase (EC 2.7.1.73), encoded by SEED_fig_6666666_304704_peg_3020.
- Inosine + Phosphate <=> Hypoxanthine + Alpha-D-Ribose 1-phosphate in the cytosol. Purine-nucleoside phosphorylase (Inosine) (EC 2.4.2.15), encoded by SEED_fig_6666666_304704_peg_1204.
- H2O + Hypoxanthine + NAD+ => H+ + NADH + Xanthine in the cytosol. Hypoxanthine dehydrogenase (EC 1.17.1.4), encoded by SEED_fig_6666666_304704_peg_476 and SEED_fig_6666666_304704_peg_477.
- Phosphate + Xanthosine <=> Alpha-D-Ribose 1-phosphate + Xanthine in the cytosol. Purine-nucleoside phosphorylase (Xanthosine) (EC 2.4.2.1), encoded by SEED_fig_6666666_304704_peg_1204.
- Adenosine + Phosphate <=> Adenine + Alpha-D-Ribose 1-phosphate in the cytosol. Purine-nucleoside phosphorylase (Adenosine) (EC 2.4.2.1), encoded by SEED_fig_6666666_304704_peg_1204.
- Adenine + 5-Phospho-alpha-D-ribose 1-diphosphate => AMP + Diphosphate in the cytosol. Adenine phosphoribosyltransferase (EC 2.4.2.8), encoded by SEED_fig_6666666_304704_peg_2684.
- Deoxyadenosine + Phosphate <=> 2-Deoxy-D-ribose 1-phosphate + Adenine in the cytosol. Purine-nucleoside phosphorylase (Deoxyadenosine) (EC 2.4.2.1), encoded by SEED_fig_6666666_304704_peg_1204.
- Deoxyuridine + Phosphate <=> 2-Deoxy-D-ribose 1-phosphate + Uracil in the cytosol. Deoxyuridine phosphorylase (EC 2.4.2.4), encoded by SEED_fig_6666666_304704_peg_1204 or SEED_fig_6666666_304704_peg_3076.
- Deoxyguanosine + Phosphate <=> 2-Deoxy-D-ribose 1-phosphate + Guanine in the cytosol. Purine-nucleoside phosphorylase (Deoxyguanosine) (EC 2.4.2.4), encoded by SEED_fig_6666666_304704_peg_1204.
- Deoxyinosine + Phosphate <=> 2-Deoxy-D-ribose 1-phosphate + Hypoxanthine in the cytosol. Purine-nucleoside phosphorylase (Deoxyinosine) (EC 2.4.2.4), encoded by SEED_fig_6666666_304704_peg_1204.
- Phosphate + Thymidine <=> 2-Deoxy-D-ribose 1-phosphate + Thymine in the cytosol. Thymidine phosphorylase (EC 2.4.2.4), encoded by SEED_fig_6666666_304704_peg_3076.
- Hypoxanthine + 5-Phospho-alpha-D-ribose 1-diphosphate => IMP + Diphosphate in the cytosol. Hypoxanthine phosphoribosyltransferase (Hypoxanthine) (EC 2.4.2.8), encoded by SEED_fig_6666666_304704_peg_3113 or SEED_fig_6666666_304704_peg_4189.
- Guanine + H+ + H2O => Ammonium + Xanthine in the cytosol. Guanine deaminase (EC 3.5.4.3), encoded by SEED_fig_6666666_304704_peg_479.
- H2O + NAD+ + Xanthine => H+ + NADH + Urate in the cytosol. Xanthine dehydrogenase (EC 1.17.1.4), encoded by SEED_fig_6666666_304704_peg_476 and SEED_fig_6666666_304704_peg_477.
- 5-Phospho-alpha-D-ribose 1-diphosphate + Xanthine => Diphosphate + Xanthosine 5'-phosphate in the cytosol. Xanthine phosphoribosyltransferase (EC 2.4.2.8), encoded by SEED_fig_6666666_304704_peg_3113.
- H2O + Xanthosine 5'-phosphate => Phosphate + Xanthosine in the cytosol. 5'-nucleotidase (XMP) (EC 3.1.3.5), encoded by SEED_fig_6666666_304704_peg_2140 or SEED_fig_6666666_304704_peg_3484 or SEED_fig_6666666_304704_peg_4159.
- Guanine + 5-Phospho-alpha-D-ribose 1-diphosphate => GMP + Diphosphate in the cytosol. Guanine phosphoribosyltransferase (EC 2.4.2.8), encoded by SEED_fig_6666666_304704_peg_3113 or SEED_fig_6666666_304704_peg_4189.
- ATP + GMP <=> ADP + GDP in the cytosol. Guanylate kinase (GMP:ATP) (EC 2.7.4.8), encoded by SEED_fig_6666666_304704_peg_1914.
- GMP + H2O => Guanosine + Phosphate in the cytosol. 5'-nucleotidase (GMP) (EC 3.1.3.5), encoded by SEED_fig_6666666_304704_peg_2140 or SEED_fig_6666666_304704_peg_3484 or SEED_fig_6666666_304704_peg_4159.
- ATP + Guanosine => ADP + GMP + H+ in the cytosol. Guanosine kinase (EC 2.7.1.73), encoded by SEED_fig_6666666_304704_peg_3020.
- Guanosine + Phosphate <=> Guanine + Alpha-D-Ribose 1-phosphate in the cytosol. Purine-nucleoside phosphorylase (Guanosine) (EC 2.4.2.15), encoded by SEED_fig_6666666_304704_peg_1204.
- Phosphate + Uridine <=> Alpha-D-Ribose 1-phosphate + Uracil in the cytosol. Pyrimidine-nucleoside phosphorylase (uracil) (EC 2.4.2.3), encoded by SEED_fig_6666666_304704_peg_3703.
- 5,6-dihydrouracil + NAD+ <=> H+ + NADH + Uracil in the cytosol. Dihydrouracil dehydrogenase (NAD) (EC 1.3.1.1), no gene assigned.
- 5-Phospho-alpha-D-ribose 1-diphosphate + Uracil => Diphosphate + UMP in the cytosol. Uracil phosphoribosyltransferase (EC 2.4.2.9), encoded by SEED_fig_6666666_304704_peg_237.
- H2O + UMP => Phosphate + Uridine in the cytosol. 5'-nucleotidase (UMP) (EC 3.1.3.5), encoded by SEED_fig_6666666_304704_peg_2140 or SEED_fig_6666666_304704_peg_2385 or SEED_fig_6666666_304704_peg_3484 or SEED_fig_6666666_304704_peg_4159.
- GTP + Uridine => GDP + H+ + UMP in the cytosol. Uridine kinase (GTP:Uridine) (EC 2.7.1.48), encoded by SEED_fig_6666666_304704_peg_3698.
- ATP + UMP <=> ADP + UDP in the cytosol. UMP kinase (EC 2.7.4.4), encoded by SEED_fig_6666666_304704_peg_2714 or SEED_fig_6666666_304704_peg_3131.
- ATP + CMP <=> ADP + CDP in the cytosol. Cytidylate kinase (CMP) (EC 2.7.4.25), encoded by SEED_fig_6666666_304704_peg_2714.
- ATP + CDP <=> ADP + CTP in the cytosol. Nucleoside-diphosphate kinase (ATP:CDP) (EC 2.7.4.6), encoded by SEED_fig_6666666_304704_peg_104 or SEED_fig_6666666_304704_peg_291.
- CTP + H2O => CDP + H+ + Phosphate in the cytosol. Nucleoside-triphosphatase (CTP) (EC 3.6.1.5), encoded by SEED_fig_6666666_304704_peg_4097.
- CDP + Reduced thioredoxin => DCDP + H2O + Oxidized thioredoxin in the cytosol. Ribonucleoside-diphosphate reductase (CDP) (EC 1.17.4.1), encoded by SEED_fig_6666666_304704_peg_1839 or SEED_fig_6666666_304704_peg_2304 or (SEED_fig_6666666_304704_peg_2616 and SEED_fig_6666666_304704_peg_2617) or (SEED_fig_6666666_304704_peg_1839 and SEED_fig_6666666_304704_peg_2616 and SEED_fig_6666666_304704_peg_2617) or (SEED_fig_6666666_304704_peg_2304 and SEED_fig_6666666_304704_peg_2616 and SEED_fig_6666666_304704_peg_2617).
- ATP + DCMP <=> ADP + DCDP in the cytosol. Cytidylate kinase (dCMP) (EC 2.7.4.25), encoded by SEED_fig_6666666_304704_peg_2714.
- ATP + DCDP <=> ADP + DCTP in the cytosol. Nucleoside-diphosphate kinase (ATP:dCDP) (EC 2.7.4.6), encoded by SEED_fig_6666666_304704_peg_104 or SEED_fig_6666666_304704_peg_291.
- DCTP + H2O => DCMP + H+ + Diphosphate in the cytosol. Nucleoside triphosphate pyrophosphorylase (dctp) (EC 3.6.1.65), encoded by SEED_fig_6666666_304704_peg_2178 or SEED_fig_6666666_304704_peg_4445.
- DCMP + H2O => Deoxycytidine + Phosphate in the cytosol. 5'-nucleotidase (dCMP) (EC 3.1.3.89), encoded by SEED_fig_6666666_304704_peg_2140 or SEED_fig_6666666_304704_peg_2790 or SEED_fig_6666666_304704_peg_3484 or SEED_fig_6666666_304704_peg_4159.
- Deoxycytidine + H+ + H2O => Deoxyuridine + Ammonium in the cytosol. Deoxycytidine deaminase (EC 3.5.4.5), encoded by SEED_fig_6666666_304704_peg_3258.
- ATP + Deoxyuridine => ADP + DUMP + H+ in the cytosol. Deoxyuridine kinase (ATP:Deoxyuridine) (EC 2.7.1.21), encoded by SEED_fig_6666666_304704_peg_3618 or SEED_fig_6666666_304704_peg_4007.
- DUMP + H2O => Deoxyuridine + Phosphate in the cytosol. 5'-nucleotidase (dUMP) (EC 3.1.3.89), encoded by SEED_fig_6666666_304704_peg_2140 or SEED_fig_6666666_304704_peg_2385 or SEED_fig_6666666_304704_peg_2790 or SEED_fig_6666666_304704_peg_3484 or SEED_fig_6666666_304704_peg_4159.
- DUMP + 5,10-Methylenetetrahydrofolate => 7,8-Dihydrofolate + DTMP in the cytosol. Thymidylate synthase (EC 2.1.1.45), encoded by SEED_fig_6666666_304704_peg_1477 or SEED_fig_6666666_304704_peg_2737 or SEED_fig_6666666_304704_peg_4481.
- ATP + DTMP <=> ADP + DTDP in the cytosol. DTMP kinase (EC 2.7.4.9), encoded by SEED_fig_6666666_304704_peg_2762.
- ATP + DTDP <=> ADP + DTTP in the cytosol. Nucleoside-diphosphate kinase (ATP:dTDP) (EC 2.7.4.6), encoded by SEED_fig_6666666_304704_peg_104 or SEED_fig_6666666_304704_peg_291.
- DTTP + H2O => DTMP + H+ + Diphosphate in the cytosol. Nucleoside triphosphate pyrophosphorylase (dttp) (EC 3.6.1.19), encoded by SEED_fig_6666666_304704_peg_4445.
- DTMP + H2O => Phosphate + Thymidine in the cytosol. 5'-nucleotidase (dTMP) (EC 3.1.3.89), encoded by SEED_fig_6666666_304704_peg_2140 or SEED_fig_6666666_304704_peg_2385 or SEED_fig_6666666_304704_peg_2790 or SEED_fig_6666666_304704_peg_3484 or SEED_fig_6666666_304704_peg_4159.
- ATP + Thymidine => ADP + DTMP + H+ in the cytosol. Thymidine kinase (ATP:thymidine) (EC 2.7.1.21), encoded by SEED_fig_6666666_304704_peg_3618 or SEED_fig_6666666_304704_peg_4007.
- ATP + DUMP <=> ADP + DUDP in the cytosol. Uridylate kinase (dUMP) (EC 2.7.4.9), encoded by SEED_fig_6666666_304704_peg_3131.
- ATP + DUDP <=> ADP + DUTP in the cytosol. Nucleoside-diphosphate kinase (ATP:dUDP) (EC 2.7.4.6), encoded by SEED_fig_6666666_304704_peg_104 or SEED_fig_6666666_304704_peg_291.
- CDP + Glutaredoxin (reduced) => DCDP + Glutaredoxin (oxidized) + H2O in the cytosol. Ribonucleoside-diphosphate reductase (CDP) (glutaredoxin), encoded by SEED_fig_6666666_304704_peg_1037 or SEED_fig_6666666_304704_peg_2956 or SEED_fig_6666666_304704_peg_3691.
- CTP + H2O => CMP + H+ + Diphosphate in the cytosol. Nucleoside triphosphate pyrophosphorylase (ctp) (EC 3.6.1.8), encoded by SEED_fig_6666666_304704_peg_2178 or SEED_fig_6666666_304704_peg_4445.
- CTP + Reduced thioredoxin => DCTP + H2O + Oxidized thioredoxin in the cytosol. Ribonucleoside triphosphate reductase  CTP (EC 1.17.4.2), encoded by SEED_fig_6666666_304704_peg_2200.
- CTP + Flavodoxin (reduced) - obsolete => DCTP + H2O + Flavodoxin (oxidized) - obsolete in the cytosol. Ribonucleoside-triphosphate reductase (CTP) (flavodoxin), encoded by (SEED_fig_6666666_304704_peg_2200 and SEED_fig_6666666_304704_peg_4179) or (SEED_fig_6666666_304704_peg_2200 and SEED_fig_6666666_304704_peg_903) or (SEED_fig_6666666_304704_peg_2199 and SEED_fig_6666666_304704_peg_2200 and SEED_fig_6666666_304704_peg_2585 and SEED_fig_6666666_304704_peg_4179) or (SEED_fig_6666666_304704_peg_2199 and SEED_fig_6666666_304704_peg_2200 and SEED_fig_6666666_304704_peg_2585 and SEED_fig_6666666_304704_peg_903).
- CTP + 2 Flavodoxin reduced + 2 H+ => DCTP + 2 Flavodoxin semi oxidized + H2O in the cytosol. Ribonucleoside-triphosphate reductase (CTP) (flavodoxin), encoded by (SEED_fig_6666666_304704_peg_2200 and SEED_fig_6666666_304704_peg_4179) or (SEED_fig_6666666_304704_peg_2200 and SEED_fig_6666666_304704_peg_903) or (SEED_fig_6666666_304704_peg_2199 and SEED_fig_6666666_304704_peg_2200 and SEED_fig_6666666_304704_peg_2585 and SEED_fig_6666666_304704_peg_4179) or (SEED_fig_6666666_304704_peg_2199 and SEED_fig_6666666_304704_peg_2200 and SEED_fig_6666666_304704_peg_2585 and SEED_fig_6666666_304704_peg_903).
- 2 GTP => 2 Diphosphate + Cyclic diguanosine monophosphate in the cytosol. Diguanylate cyclase, encoded by SEED_fig_6666666_304704_peg_1002 or SEED_fig_6666666_304704_peg_2104 or SEED_fig_6666666_304704_peg_2316 or SEED_fig_6666666_304704_peg_2350 or SEED_fig_6666666_304704_peg_3306 or SEED_fig_6666666_304704_peg_4240 or SEED_fig_6666666_304704_peg_4258 or SEED_fig_6666666_304704_peg_4293 or SEED_fig_6666666_304704_peg_848.
- GTP + H+ + H2O => Ammonium + XTP in the cytosol. GTP amine hydrolysis (spontaneous), spontaneous (no gene).
- H2O + XTP => H+ + Diphosphate + Xanthosine 5'-phosphate in the cytosol. Nucleoside triphosphate pyrophosphorylase (xtp) (EC 3.6.1.66), encoded by SEED_fig_6666666_304704_peg_3458.
- GTP => 3',5'-Cyclic GMP + Diphosphate in the cytosol. Guanylate cyclase (EC 4.6.1.2), encoded by SEED_fig_6666666_304704_peg_2312.
- 3',5'-Cyclic GMP + H2O => GMP + H+ in the cytosol. 3',5'-cyclic-nucleotide phosphodiesterase (EC 3.1.4.35), encoded by SEED_fig_6666666_304704_peg_1483 or SEED_fig_6666666_304704_peg_4263.
- H2O + 5-Phosphoguanylyl(3->5)guanosine => 2 GMP + H+ in the cytosol. Linear diguanylate phosphodiesterase, no gene assigned.
- ATP + GDP <=> ADP + GTP in the cytosol. Nucleoside-diphosphate kinase (ATP:GDP) (EC 2.7.4.6), encoded by SEED_fig_6666666_304704_peg_104 or SEED_fig_6666666_304704_peg_291.
- ATP + UDP <=> ADP + UTP in the cytosol. Nucleoside-diphosphate kinase (ATP:UDP) (EC 2.7.4.6), encoded by SEED_fig_6666666_304704_peg_104 or SEED_fig_6666666_304704_peg_291.
- H2O + UTP => H+ + Diphosphate + UMP in the cytosol. Nucleoside triphosphate pyrophosphorylase (utp) (EC 3.6.1.8), encoded by SEED_fig_6666666_304704_peg_4445.
- Reduced thioredoxin + UTP => DUTP + H2O + Oxidized thioredoxin in the cytosol. Ribonucleoside triphosphate reductase  UTP (EC 1.17.4.2), encoded by SEED_fig_6666666_304704_peg_2200.
- UTP + Flavodoxin (reduced) - obsolete => DUTP + H2O + Flavodoxin (oxidized) - obsolete in the cytosol. Ribonucleoside-triphosphate reductase (UTP) (flavodoxin), encoded by (SEED_fig_6666666_304704_peg_2200 and SEED_fig_6666666_304704_peg_4179) or (SEED_fig_6666666_304704_peg_2200 and SEED_fig_6666666_304704_peg_903) or (SEED_fig_6666666_304704_peg_2199 and SEED_fig_6666666_304704_peg_2200 and SEED_fig_6666666_304704_peg_2585 and SEED_fig_6666666_304704_peg_4179) or (SEED_fig_6666666_304704_peg_2199 and SEED_fig_6666666_304704_peg_2200 and SEED_fig_6666666_304704_peg_2585 and SEED_fig_6666666_304704_peg_903).
- 2 Flavodoxin reduced + 2 H+ + UTP => DUTP + 2 Flavodoxin semi oxidized + H2O in the cytosol. Ribonucleoside-triphosphate reductase (UTP) (flavodoxin), encoded by (SEED_fig_6666666_304704_peg_2200 and SEED_fig_6666666_304704_peg_4179) or (SEED_fig_6666666_304704_peg_2200 and SEED_fig_6666666_304704_peg_903) or (SEED_fig_6666666_304704_peg_2199 and SEED_fig_6666666_304704_peg_2200 and SEED_fig_6666666_304704_peg_2585 and SEED_fig_6666666_304704_peg_4179) or (SEED_fig_6666666_304704_peg_2199 and SEED_fig_6666666_304704_peg_2200 and SEED_fig_6666666_304704_peg_2585 and SEED_fig_6666666_304704_peg_903).
- ATP + H+ + Nicotinate D-ribonucleotide <=> Deamino-NAD+ + Diphosphate in the cytosol. Nicotinate-nucleotide adenylyltransferase (EC 2.7.7.18), no gene assigned.
- H2O + Xanthosine 5'-phosphate => Phosphate + Xanthosine in the periplasm. 5'-nucleotidase (XMP) (EC 3.1.3.5), encoded by SEED_fig_6666666_304704_peg_3484 or SEED_fig_6666666_304704_peg_3769.
- H2O + IMP => Inosine + Phosphate in the periplasm. 5'-nucleotidase (IMP) (EC 3.1.3.5), encoded by SEED_fig_6666666_304704_peg_3484 or SEED_fig_6666666_304704_peg_3769.
- DIMP + H2O => Deoxyinosine + Phosphate in the periplasm. 5'-nucleotidase (dIMP) (periplasm), encoded by SEED_fig_6666666_304704_peg_3484 or SEED_fig_6666666_304704_peg_3769.
- DUMP + H2O => Deoxyuridine + Phosphate in the periplasm. 5'-nucleotidase (dUMP) (EC 3.1.3.89), encoded by SEED_fig_6666666_304704_peg_3484 or SEED_fig_6666666_304704_peg_3769.
- H2O + UMP => Phosphate + Uridine in the periplasm. 5'-nucleotidase (UMP) (EC 3.1.3.5), encoded by SEED_fig_6666666_304704_peg_3484 or SEED_fig_6666666_304704_peg_3769.
- DCMP + H2O => Deoxycytidine + Phosphate in the periplasm. 5'-nucleotidase (dCMP) (EC 3.1.3.89), encoded by SEED_fig_6666666_304704_peg_3484 or SEED_fig_6666666_304704_peg_3769.
- CMP + H2O => Cytidine + Phosphate in the cytosol. 5'-nucleotidase (CMP) (EC 3.1.3.91), encoded by SEED_fig_6666666_304704_peg_2140 or SEED_fig_6666666_304704_peg_3484 or SEED_fig_6666666_304704_peg_4159.
- Cytidine + H+ + H2O => Ammonium + Uridine in the cytosol. Cytidine deaminase (EC 3.5.4.5), encoded by SEED_fig_6666666_304704_peg_3258.
- Cytidine + GTP => CMP + GDP + H+ in the cytosol. Cytidine kinase (GTP) (EC 2.7.1.48), encoded by SEED_fig_6666666_304704_peg_3698.
- CMP + H2O => Cytidine + Phosphate in the periplasm. 5'-nucleotidase (CMP) (EC 3.1.3.91), encoded by SEED_fig_6666666_304704_peg_3484 or SEED_fig_6666666_304704_peg_3769.
- DTMP + H2O => Phosphate + Thymidine in the periplasm. 5'-nucleotidase (dTMP) (EC 3.1.3.89), encoded by SEED_fig_6666666_304704_peg_3484 or SEED_fig_6666666_304704_peg_3769.
- DAMP + H2O => Deoxyadenosine + Phosphate in the periplasm. 5'-nucleotidase (dAMP) (EC 3.1.3.89), encoded by SEED_fig_6666666_304704_peg_3484 or SEED_fig_6666666_304704_peg_3769.
- AMP + H2O => Adenosine + Phosphate in the cytosol. 5'-nucleotidase (AMP) (EC 3.1.3.5), encoded by SEED_fig_6666666_304704_peg_2140 or SEED_fig_6666666_304704_peg_3484 or SEED_fig_6666666_304704_peg_4159.
- Adenosine + H+ + H2O => Inosine + Ammonium in the cytosol. Adenosine deaminase (EC 3.5.4.4), encoded by SEED_fig_6666666_304704_peg_2291 or SEED_fig_6666666_304704_peg_2780.
- Adenosine + ATP => ADP + AMP + H+ in the cytosol. Adenosine kinase (EC 2.7.1.74), encoded by SEED_fig_6666666_304704_peg_291.
- AMP + H2O => Adenosine + Phosphate in the periplasm. 5'-nucleotidase (AMP) (EC 3.1.3.5), encoded by SEED_fig_6666666_304704_peg_3484 or SEED_fig_6666666_304704_peg_3769.
- DGMP + H2O => Deoxyguanosine + Phosphate in the periplasm. 5'-nucleotidase (dGMP) (EC 3.1.3.89), encoded by SEED_fig_6666666_304704_peg_3484 or SEED_fig_6666666_304704_peg_3769.
- GMP + H2O => Guanosine + Phosphate in the periplasm. 5'-nucleotidase (GMP) (EC 3.1.3.5), encoded by SEED_fig_6666666_304704_peg_3484 or SEED_fig_6666666_304704_peg_3769.
- GTP + H2O => GDP + H+ + Phosphate in the cytosol. Nucleoside-triphosphatase (GTP) (EC 3.6.5.6), encoded by SEED_fig_6666666_304704_peg_4097.
- GTP + H2O => GMP + H+ + Diphosphate in the cytosol. Nucleoside triphosphate pyrophosphorylase (gtp) (EC 3.6.1.8), encoded by SEED_fig_6666666_304704_peg_4298 or SEED_fig_6666666_304704_peg_4445.
- ATP + H2O => AMP + H+ + Diphosphate in the cytosol. Nucleoside triphosphate pyrophosphorylase (atp) (EC 3.6.1.8), encoded by SEED_fig_6666666_304704_peg_4445.
- GTP + H2O => Guanosine + Inorganic triphosphate in the cytosol. Nucleoside triphosphate tripolyhydrolase, encoded by SEED_fig_6666666_304704_peg_2781.
- ADP + Reduced thioredoxin => DADP + H2O + Oxidized thioredoxin in the cytosol. Ribonucleoside-diphosphate reductase (ADP) (EC 1.17.4.1), encoded by SEED_fig_6666666_304704_peg_1839 or SEED_fig_6666666_304704_peg_2304 or (SEED_fig_6666666_304704_peg_2616 and SEED_fig_6666666_304704_peg_2617) or (SEED_fig_6666666_304704_peg_1839 and SEED_fig_6666666_304704_peg_2616 and SEED_fig_6666666_304704_peg_2617) or (SEED_fig_6666666_304704_peg_2304 and SEED_fig_6666666_304704_peg_2616 and SEED_fig_6666666_304704_peg_2617).
- ATP + DAMP <=> ADP + DADP in the cytosol. Deoxyadenylate kinase (EC 2.7.4.3), encoded by SEED_fig_6666666_304704_peg_291 or SEED_fig_6666666_304704_peg_4448.
- ATP + DADP <=> ADP + DATP in the cytosol. Nucleoside-diphosphate kinase (ATP:dADP) (EC 2.7.4.6), encoded by SEED_fig_6666666_304704_peg_104 or SEED_fig_6666666_304704_peg_291.
- DATP + H+ + H2O => DITP + Ammonium in the cytosol. DATP amine hydrolysis (spontaneous), spontaneous (no gene).
- DITP + H2O => DIMP + H+ + Diphosphate in the cytosol. Nucleoside triphosphate pyrophosphorylase (ditp) (EC 3.6.1.66), encoded by SEED_fig_6666666_304704_peg_3458.
- DIMP + H2O => Deoxyinosine + Phosphate in the cytosol. 5'-nucleotidase (dIMP), encoded by SEED_fig_6666666_304704_peg_2790 or SEED_fig_6666666_304704_peg_4159.
- DATP + H2O => DAMP + H+ + Diphosphate in the cytosol. Nucleoside triphosphate pyrophosphorylase (datp) (EC 3.6.1.19), encoded by SEED_fig_6666666_304704_peg_4445.
- DAMP + H2O => Deoxyadenosine + Phosphate in the cytosol. 5'-nucleotidase (dAMP) (EC 3.1.3.89), encoded by SEED_fig_6666666_304704_peg_2140 or SEED_fig_6666666_304704_peg_2790 or SEED_fig_6666666_304704_peg_3484 or SEED_fig_6666666_304704_peg_4159.
- Deoxyadenosine + H+ + H2O => Deoxyinosine + Ammonium in the cytosol. Deoxyadenosine deaminase (EC 3.5.4.4), encoded by SEED_fig_6666666_304704_peg_2291 or SEED_fig_6666666_304704_peg_2780.
- ADP + Glutaredoxin (reduced) => DADP + Glutaredoxin (oxidized) + H2O in the cytosol. Ribonucleoside-diphosphate reductase (ADP) (glutaredoxin), encoded by SEED_fig_6666666_304704_peg_1037 or SEED_fig_6666666_304704_peg_2956 or SEED_fig_6666666_304704_peg_3691.
- GDP + Reduced thioredoxin => DGDP + H2O + Oxidized thioredoxin in the cytosol. Ribonucleoside-diphosphate reductase (GDP) (EC 1.17.4.1), encoded by SEED_fig_6666666_304704_peg_1839 or SEED_fig_6666666_304704_peg_2304 or (SEED_fig_6666666_304704_peg_2616 and SEED_fig_6666666_304704_peg_2617) or (SEED_fig_6666666_304704_peg_1839 and SEED_fig_6666666_304704_peg_2616 and SEED_fig_6666666_304704_peg_2617) or (SEED_fig_6666666_304704_peg_2304 and SEED_fig_6666666_304704_peg_2616 and SEED_fig_6666666_304704_peg_2617).
- ATP + DGMP <=> ADP + DGDP in the cytosol. Deoxyguanylate kinase (dGMP:ATP) (EC 2.7.4.8), encoded by SEED_fig_6666666_304704_peg_1914.
- ATP + DGDP <=> ADP + DGTP in the cytosol. Nucleoside-diphosphate kinase (ATP:dGDP) (EC 2.7.4.6), encoded by SEED_fig_6666666_304704_peg_104 or SEED_fig_6666666_304704_peg_291.
- DGTP + H2O => DGMP + H+ + Diphosphate in the cytosol. Nucleoside triphosphate pyrophosphorylase (dgtp) (EC 3.6.1.19), encoded by SEED_fig_6666666_304704_peg_4298 or SEED_fig_6666666_304704_peg_4445.
- DGMP + H2O => Deoxyguanosine + Phosphate in the cytosol. 5'-nucleotidase (dGMP) (EC 3.1.3.89), encoded by SEED_fig_6666666_304704_peg_2140 or SEED_fig_6666666_304704_peg_2790 or SEED_fig_6666666_304704_peg_3484 or SEED_fig_6666666_304704_peg_4159.
- DGTP + H2O => Deoxyguanosine + Inorganic triphosphate in the cytosol. Nucleoside triphosphate tripolyhydrolase (EC 3.1.5.1), encoded by SEED_fig_6666666_304704_peg_2781.
- GDP + Glutaredoxin (reduced) => DGDP + Glutaredoxin (oxidized) + H2O in the cytosol. Ribonucleoside-diphosphate reductase (GDP) (glutaredoxin), encoded by SEED_fig_6666666_304704_peg_1037 or SEED_fig_6666666_304704_peg_2956 or SEED_fig_6666666_304704_peg_3691.
- Reduced thioredoxin + UDP => DUDP + H2O + Oxidized thioredoxin in the cytosol. Ribonucleoside-diphosphate reductase (UDP) (EC 1.17.4.1), encoded by SEED_fig_6666666_304704_peg_1839 or SEED_fig_6666666_304704_peg_2304 or (SEED_fig_6666666_304704_peg_2616 and SEED_fig_6666666_304704_peg_2617) or (SEED_fig_6666666_304704_peg_1839 and SEED_fig_6666666_304704_peg_2616 and SEED_fig_6666666_304704_peg_2617) or (SEED_fig_6666666_304704_peg_2304 and SEED_fig_6666666_304704_peg_2616 and SEED_fig_6666666_304704_peg_2617).
- Glutaredoxin (reduced) + UDP => DUDP + Glutaredoxin (oxidized) + H2O in the cytosol. Ribonucleoside-diphosphate reductase (UDP) (glutaredoxin), encoded by SEED_fig_6666666_304704_peg_1037 or SEED_fig_6666666_304704_peg_2956 or SEED_fig_6666666_304704_peg_3691.
- ATP + Reduced thioredoxin => DATP + H2O + Oxidized thioredoxin in the cytosol. Ribonucleoside triphosphate reductase  ATP (EC 1.17.4.2), encoded by SEED_fig_6666666_304704_peg_2200.
- ATP + Flavodoxin (reduced) - obsolete => DATP + H2O + Flavodoxin (oxidized) - obsolete in the cytosol. Ribonucleoside-triphosphate reductase (ATP) (flavodoxin), encoded by (SEED_fig_6666666_304704_peg_2200 and SEED_fig_6666666_304704_peg_4179) or (SEED_fig_6666666_304704_peg_2200 and SEED_fig_6666666_304704_peg_903) or (SEED_fig_6666666_304704_peg_2199 and SEED_fig_6666666_304704_peg_2200 and SEED_fig_6666666_304704_peg_2585 and SEED_fig_6666666_304704_peg_4179) or (SEED_fig_6666666_304704_peg_2199 and SEED_fig_6666666_304704_peg_2200 and SEED_fig_6666666_304704_peg_2585 and SEED_fig_6666666_304704_peg_903).
- ATP + 2 Flavodoxin reduced + 2 H+ => DATP + 2 Flavodoxin semi oxidized + H2O in the cytosol. Ribonucleoside-triphosphate reductase (ATP) (flavodoxin), encoded by (SEED_fig_6666666_304704_peg_2200 and SEED_fig_6666666_304704_peg_4179) or (SEED_fig_6666666_304704_peg_2200 and SEED_fig_6666666_304704_peg_903) or (SEED_fig_6666666_304704_peg_2199 and SEED_fig_6666666_304704_peg_2200 and SEED_fig_6666666_304704_peg_2585 and SEED_fig_6666666_304704_peg_4179) or (SEED_fig_6666666_304704_peg_2199 and SEED_fig_6666666_304704_peg_2200 and SEED_fig_6666666_304704_peg_2585 and SEED_fig_6666666_304704_peg_903).
- GTP + Reduced thioredoxin => DGTP + H2O + Oxidized thioredoxin in the cytosol. Ribonucleoside triphosphate reductase  GTP (EC 1.17.4.2), encoded by SEED_fig_6666666_304704_peg_2200.
- GTP + Flavodoxin (reduced) - obsolete => DGTP + H2O + Flavodoxin (oxidized) - obsolete in the cytosol. Ribonucleoside-triphosphate reductase (GTP) (flavodoxin), encoded by (SEED_fig_6666666_304704_peg_2200 and SEED_fig_6666666_304704_peg_4179) or (SEED_fig_6666666_304704_peg_2200 and SEED_fig_6666666_304704_peg_903) or (SEED_fig_6666666_304704_peg_2199 and SEED_fig_6666666_304704_peg_2200 and SEED_fig_6666666_304704_peg_2585 and SEED_fig_6666666_304704_peg_4179) or (SEED_fig_6666666_304704_peg_2199 and SEED_fig_6666666_304704_peg_2200 and SEED_fig_6666666_304704_peg_2585 and SEED_fig_6666666_304704_peg_903).
- 2 Flavodoxin reduced + GTP + 2 H+ => DGTP + 2 Flavodoxin semi oxidized + H2O in the cytosol. Ribonucleoside-triphosphate reductase (GTP) (flavodoxin), encoded by (SEED_fig_6666666_304704_peg_2200 and SEED_fig_6666666_304704_peg_4179) or (SEED_fig_6666666_304704_peg_2200 and SEED_fig_6666666_304704_peg_903) or (SEED_fig_6666666_304704_peg_2199 and SEED_fig_6666666_304704_peg_2200 and SEED_fig_6666666_304704_peg_2585 and SEED_fig_6666666_304704_peg_4179) or (SEED_fig_6666666_304704_peg_2199 and SEED_fig_6666666_304704_peg_2200 and SEED_fig_6666666_304704_peg_2585 and SEED_fig_6666666_304704_peg_903).

Genes: SEED_fig_6666666_304704_peg_1315, SEED_fig_6666666_304704_peg_2291, SEED_fig_6666666_304704_peg_2780, SEED_fig_6666666_304704_peg_291, SEED_fig_6666666_304704_peg_2312, SEED_fig_6666666_304704_peg_2826, SEED_fig_6666666_304704_peg_2684, SEED_fig_6666666_304704_peg_4138, SEED_fig_6666666_304704_peg_4246, SEED_fig_6666666_304704_peg_3258, SEED_fig_6666666_304704_peg_3698, SEED_fig_6666666_304704_peg_2714, SEED_fig_6666666_304704_peg_4448, SEED_fig_6666666_304704_peg_1914, SEED_fig_6666666_304704_peg_1002, SEED_fig_6666666_304704_peg_2104, SEED_fig_6666666_304704_peg_2316, SEED_fig_6666666_304704_peg_2350, SEED_fig_6666666_304704_peg_3306, SEED_fig_6666666_304704_peg_4240, SEED_fig_6666666_304704_peg_4258, SEED_fig_6666666_304704_peg_4293, SEED_fig_6666666_304704_peg_848, SEED_fig_6666666_304704_peg_2762, SEED_fig_6666666_304704_peg_3618, SEED_fig_6666666_304704_peg_4007, SEED_fig_6666666_304704_peg_1204, SEED_fig_6666666_304704_peg_3076, SEED_fig_6666666_304704_peg_3020, SEED_fig_6666666_304704_peg_479, SEED_fig_6666666_304704_peg_3113, SEED_fig_6666666_304704_peg_4189, SEED_fig_6666666_304704_peg_476, SEED_fig_6666666_304704_peg_477, SEED_fig_6666666_304704_peg_104, SEED_fig_6666666_304704_peg_2140, SEED_fig_6666666_304704_peg_2385, SEED_fig_6666666_304704_peg_2790, SEED_fig_6666666_304704_peg_3484, SEED_fig_6666666_304704_peg_4159, SEED_fig_6666666_304704_peg_3769, SEED_fig_6666666_304704_peg_4097, SEED_fig_6666666_304704_peg_4505, SEED_fig_6666666_304704_peg_4298, SEED_fig_6666666_304704_peg_4445, SEED_fig_6666666_304704_peg_3458, SEED_fig_6666666_304704_peg_2178, SEED_fig_6666666_304704_peg_2781, SEED_fig_6666666_304704_peg_1483, SEED_fig_6666666_304704_peg_2945, SEED_fig_6666666_304704_peg_4263, SEED_fig_6666666_304704_peg_3703, SEED_fig_6666666_304704_peg_1839, SEED_fig_6666666_304704_peg_2304, SEED_fig_6666666_304704_peg_2616, SEED_fig_6666666_304704_peg_2617, SEED_fig_6666666_304704_peg_1037, SEED_fig_6666666_304704_peg_2956, SEED_fig_6666666_304704_peg_3691, SEED_fig_6666666_304704_peg_2200, SEED_fig_6666666_304704_peg_4179, SEED_fig_6666666_304704_peg_903, SEED_fig_6666666_304704_peg_2199, SEED_fig_6666666_304704_peg_2585, SEED_fig_6666666_304704_peg_1477, SEED_fig_6666666_304704_peg_2737, SEED_fig_6666666_304704_peg_4481, SEED_fig_6666666_304704_peg_3131, SEED_fig_6666666_304704_peg_237